One subsystem of AGORA2 Lysinibacillus sphaericus OT4b 31, a genome-scale metabolic model of Lysinibacillus sphaericus OT4b 31, version 2.01: 4 reactions and 5 genes.
Reactions are grouped by the subsystem they have in other AGORA2 strains.

reaction | equation | compartment | EC | gene rule | PMID
2,5-diketo-D-gluconate reductase (NADPH) | 2,5-diketo-D-gluconate + H+ + NADPH ⇌ 5-Dehydro-D-gluconate + NADP+ | cytoplasm | - | WP_010857587.1 or WP_010857588.1 | -
L-gulono-1,4-lactone oxidase (EC 1.1.3.8) | L-ascorbate + H+ ⇌ L-xylo-Hexulonolactone | cytoplasm | 1.1.3.8 | H131_RS13015 or WP_010859621.1 | -
L-gulono-1,4-lactone oxidase (EC 1.1.3.8) | L-gulono-1,4-lactone + O2 → Hydrogen peroxide + L-xylo-Hexulonolactone | cytoplasm | 1.1.3.8 | H131_RS13015 or WP_010859621.1 | -
L-Gulono-1,4-lactone lactonohydrolase | L-gulono-1,4-lactone + H2O ⇌ L-gulonate + H+ | cytoplasm | - | WP_010857030.1 | -

Genes: WP_010857587.1, WP_010857588.1, H131_RS13015, WP_010859621.1, WP_010857030.1

Subsystem: Ascorbate and aldarate metabolism